Pantothenate and CoA biosynthesis in an organism or community that the file does not name
Subsystem of mit1002_rast_omegga.mdl (wosnat/alteromonas_curation_feb2025), a genome-scale metabolic model of an organism or community that the file does not name. It holds 5 reactions and 6 genes.
The model file names no subsystems; reactions are grouped by the subsystem or pathway that their identifiers have in BiGG, VMH, KEGG or MetaCyc, so a group may be only a fragment of its pathway.

- ATP + Dephospho-CoA → ADP + CoA + H+ in the cytosol. ATP:dephospho-CoA 3'-phosphotransferase (EC 2.7.1.24), encoded by 2909_gene.
- CoA + apo-ACP ⇌ Adenosine 3-5-bisphosphate + ACP in the cytosol. CoA:apo-[acyl-carrier-protein] pantetheinephosphotransferase (EC 2.7.8.7, 2.7.8.-), encoded by 772_gene.
- NADP + Pantoate ⇌ NADPH + H+ + 2-Dehydropantoate in the cytosol. (R)-Pantoate:NADP+ 2-oxidoreductase (EC 1.1.1.169), encoded by 1998_gene and 1304_gene.
- H2O + 3-Methyl-2-oxobutanoate + 5-10-Methylenetetrahydrofolate ⇌ Tetrahydrofolate + 2-Dehydropantoate in the cytosol. 5,10-Methylenetetrahydrofolate:3-methyl-2-oxobutanoate hydroxymethyltransferase (EC 2.1.2.11), encoded by 3573_gene.
- NADPH + H+ + ALCTT ⇌ NADP + 2,3-Dihydroxy-isovalerate in the cytosol. 2,3-Dihydroxy-3-methylbutanoate:NADP+ oxidoreductase (isomerizing) (EC 1.1.1.86), encoded by 3924_gene.